One subsystem of Path2Models BMID000000141925, a genome-scale metabolic model of Caulobacter segnis (strain ATCC 21756 / DSM 7131 / JCM 7823 / NBRC 15250 / LMG 17158 / TK0059): 3 reactions and 5 genes.
The model assigns no subsystems; reactions are grouped by the KEGG pathway of their KEGG reaction, so a group may be only a fragment of its pathway. Arrows are two-way because the pipeline did not curate directions.

- H(+) + beta-D-glucose 6-phosphate(2-) + ADP <-> ATP + D-glucopyranose in the intracellular. ATP:D-glucose 6-phosphotransferase (EC 2.7.1.1, 2.7.1.2), encoded by Cseg_1376 or Cseg_3984. KEGG R00299.
- 2 H(+) + NADH(2-) + flavin mononucleotide <-> FMNH2 + NAD(+) in the intracellular. FMNH2:NAD+ oxidoreductase (EC 1.5.1.-, 1.5.1.29, 1.5.1.39, 1.5.1.41, 1.5.1.42), encoded by MetaCyc_GHVG_1312_MONOMER or MetaCyc_GHVG_1932_MONOMER. KEGG R05705.
- 2 H(+) + flavin mononucleotide + NADPH <-> FMNH2 + NADP(+) in the intracellular. FMNH2:NADP+ oxidoreductase (EC 1.5.1.-, 1.5.1.29, 1.5.1.38, 1.5.1.39), encoded by MetaCyc_GHVG_1482_MONOMER. KEGG R05706.

Genes: Cseg_1376, Cseg_3984, MetaCyc_GHVG_1312_MONOMER, MetaCyc_GHVG_1932_MONOMER, MetaCyc_GHVG_1482_MONOMER

Subsystem: Butirosin and neomycin biosynthesis